SRR9274786.asm1 (Gibbons-Lab/2021_microbiome_course_data): Purine metabolism
Organism: an organism or community that the file does not name
10 reactions and 7 genes.
The model file names no subsystems; reactions are grouped by the subsystem or pathway that their identifiers have in BiGG, VMH, KEGG or MetaCyc, so a group may be only a fragment of its pathway.

1. DGTP:pyruvate 2-O-phosphotransferase, cytosol, EC 2.7.1.40
   DGDP + H+ + Phosphoenolpyruvate -> DGTP + Pyruvate  (cytosol)
   Genes: k141_348_26
   Rhea 30791, 30792; KEGG R01858; MetaNetX MNXR95613

2. ANTDR
   ATP + Reduced FMN -> DATP + FMN C17H19N4O9P + H2O  (cytosol)
   Genes: k141_283_21

3. AP3S
   ADP + ATP + 4 H+ -> P1,P3-Bis(5-adenosyl) triphosphate + Diphosphate  (cytosol)
   Genes: k141_429_14

4. TPHAP
   H2O + P1,P3-Bis(5-adenosyl) triphosphate -> ADP + AMP + 5 H+  (cytosol)

5. Deoxyguanosine kinase, EC 2.7.1.113, 2.7.1.145, 2.7.1.74
   ATP + Deoxyguanosine -> ADP + DGMP + H+  (cytosol)
   Genes: k141_283_10
   Rhea 19201, 19202; KEGG R01967; MetaNetX MNXR97323

6. GDPDPKE
   ATP + GTP + 6 H+ -> AMP + PppGpp  (cytosol)
   Genes: k141_359_9

7. PPGPPDPE
   H2O + PppGpp -> GTP + 7 H+ + Diphosphate  (cytosol)
   Genes: k141_359_9

8. Nucleoside diphosphate kinase  ATPIDP, EC 2.7.4.6
   ATP + IDP <-> ADP + ITP  (cytosol)
   Genes: k141_257_16 or k141_345_14
   Rhea 30347, 30348; KEGG R00722; MetaNetX MNXR101941

9. RNTR2_2
   Reduced FMN + GTP -> DGTP + FMN C17H19N4O9P + H2O  (cytosol)
   Genes: k141_283_21

10. DATP:pyruvate O2-phosphotransferase Purine metabolism EC:2.7.1.40
   DADP + H+ + Phosphoenolpyruvate -> DATP + Pyruvate  (cytosol)
   Genes: k141_348_26
   Rhea 30727, 30728; KEGG R01138; MetaNetX MNXR97145

Genes: k141_348_26, k141_283_21, k141_429_14, k141_283_10, k141_359_9, k141_257_16, k141_345_14